Reactions with no subsystem in Escherichia coli str. K-12 substr. MG1655 (part 5 of 10)
Subsystem of Escherichia coli str. K-12 substr. MG1655 (HanhanXioyoge/ECOMAP), a genome-scale metabolic model of Escherichia coli str. K-12 substr. MG1655. It holds 1246 reactions and 275 genes.

- Ammonium [extracellular space] + 2.44696e-05 prot_pool pseudometabolite for unmeasured proteins [autoPACMEN] -> Ammonium [periplasm]. Ammonia transport via diffusion (extracellular to periplasm), encoded by phoE or ompN or ompC or ompF. Rhea 28747, 28748; MetaNetX MNXR101950.
- Ammonium [periplasm] + 2.44696e-05 prot_pool pseudometabolite for unmeasured proteins [autoPACMEN] -> Ammonium [extracellular space]. Ammonia transport via diffusion (extracellular to periplasm), encoded by phoE or ompN or ompC or ompF. Rhea 28747, 28748; MetaNetX MNXR101950.
- CO2 [extracellular space] + 2.44696e-05 prot_pool pseudometabolite for unmeasured proteins [autoPACMEN] -> CO2 [periplasm]. CO2 transport via diffusion (extracellular to periplasm), encoded by ompN or phoE or ompF or ompC. MetaNetX MNXR96810.
- CO2 [periplasm] + 2.44696e-05 prot_pool pseudometabolite for unmeasured proteins [autoPACMEN] -> CO2 [extracellular space]. CO2 transport via diffusion (extracellular to periplasm), encoded by ompN or phoE or ompF or ompC. MetaNetX MNXR96810.
- GDP [extracellular space] + 2.44696e-05 prot_pool pseudometabolite for unmeasured proteins [autoPACMEN] -> GDP [periplasm]. GDP transport via diffusion (extracellular to periplasm), encoded by ompC or ompF or ompN or phoE. MetaNetX MNXR100096.
- GDP [periplasm] + 2.44696e-05 prot_pool pseudometabolite for unmeasured proteins [autoPACMEN] -> GDP [extracellular space]. GDP transport via diffusion (extracellular to periplasm), encoded by ompC or ompF or ompN or phoE. MetaNetX MNXR100096.
- Ammonium [periplasm] + 0.000344835 prot_pool pseudometabolite for unmeasured proteins [autoPACMEN] -> Ammonium [cytosol]. Ammonia reversible transport (periplasm), encoded by amtB (can also be spontaneous). Rhea 28747, 28748; MetaNetX MNXR101950.
- Ammonium [cytosol] + 0.000344835 prot_pool pseudometabolite for unmeasured proteins [autoPACMEN] -> Ammonium [periplasm]. Ammonia reversible transport (periplasm), encoded by amtB (can also be spontaneous). Rhea 28747, 28748; MetaNetX MNXR101950.
- Hydrogen peroxide [extracellular space] + 2.44696e-05 prot_pool pseudometabolite for unmeasured proteins [autoPACMEN] -> Hydrogen peroxide [periplasm]. Hydrogen peroxide transport via diffusion (external), encoded by ompN or phoE or ompF or ompC. MetaNetX MNXR98640.
- Hydrogen peroxide [periplasm] + 2.44696e-05 prot_pool pseudometabolite for unmeasured proteins [autoPACMEN] -> Hydrogen peroxide [extracellular space]. Hydrogen peroxide transport via diffusion (external), encoded by ompN or phoE or ompF or ompC. MetaNetX MNXR98640.
- AMP [extracellular space] + 2.44696e-05 prot_pool pseudometabolite for unmeasured proteins [autoPACMEN] -> AMP [periplasm]. AMP transport via diffusion (extracellular to periplasm), encoded by ompF or ompC or phoE or ompN. MetaNetX MNXR95830.
- AMP [periplasm] + 2.44696e-05 prot_pool pseudometabolite for unmeasured proteins [autoPACMEN] -> AMP [extracellular space]. AMP transport via diffusion (extracellular to periplasm), encoded by ompF or ompC or phoE or ompN. MetaNetX MNXR95830.
- H2O [periplasm] + 0.000244819 prot_pool pseudometabolite for unmeasured proteins [autoPACMEN] -> H2O [cytosol]. H2O transport via diffusion (periplasm), encoded by aqpZ (can also be spontaneous). Rhea 29667, 29668; MetaNetX MNXR98641.
- H2O [cytosol] + 0.000244819 prot_pool pseudometabolite for unmeasured proteins [autoPACMEN] -> H2O [periplasm]. H2O transport via diffusion (periplasm), encoded by aqpZ (can also be spontaneous). Rhea 29667, 29668; MetaNetX MNXR98641.
- CMP [extracellular space] + 2.44696e-05 prot_pool pseudometabolite for unmeasured proteins [autoPACMEN] -> CMP [periplasm]. CMP transport via diffusion (extracellular to periplasm), encoded by ompN or phoE or ompF or ompC. MetaNetX MNXR96806.
- CMP [periplasm] + 2.44696e-05 prot_pool pseudometabolite for unmeasured proteins [autoPACMEN] -> CMP [extracellular space]. CMP transport via diffusion (extracellular to periplasm), encoded by ompN or phoE or ompF or ompC. MetaNetX MNXR96806.
- FAD [periplasm] + 0.000106437 prot_pool pseudometabolite for unmeasured proteins [autoPACMEN] -> FAD [extracellular space]. FAD transport, outer membrane, encoded by ompN or phoE or ompC or ompF.
- FAD [extracellular space] + 0.000106437 prot_pool pseudometabolite for unmeasured proteins [autoPACMEN] -> FAD [periplasm]. FAD transport, outer membrane, encoded by ompN or phoE or ompC or ompF.
- Oxidized glutathione [cytosol] + H+ [cytosol] + NADPH [cytosol] + 8.34833e-05 prot_pool pseudometabolite for unmeasured proteins [autoPACMEN] -> 2 Reduced glutathione [cytosol] + NADP+ [cytosol]. Glutathione oxidoreductase (EC 1.8.1.7), encoded by gor. Rhea 11740, 11741; KEGG R00115; MetaNetX MNXR100098.
- 2 Reduced glutathione [cytosol] + NADP+ [cytosol] + 0.000115941 prot_pool pseudometabolite for unmeasured proteins [autoPACMEN] -> Oxidized glutathione [cytosol] + H+ [cytosol] + NADPH [cytosol]. Glutathione oxidoreductase (EC 1.8.1.7), encoded by gor. Rhea 11740, 11741; KEGG R00115; MetaNetX MNXR100098.
- Formaldehyde + Reduced glutathione -> Hydroxymethylglutathione in the cytosol. Formaldehyde glutathione ligase (spontaneous) (EC 4.4.1.22), spontaneous (no gene). Rhea 22488, 22489; KEGG R06982; MetaNetX MNXR99239.
- Hydroxymethylglutathione [cytosol] + NAD+ [cytosol] + 1.15986e-05 prot_pool pseudometabolite for unmeasured proteins [autoPACMEN] -> S-Formylglutathione [cytosol] + H+ [cytosol] + NADH [cytosol]. Formaldehyde dehydrogenase (EC 1.1.1.-, 1.1.1.284), encoded by frmA. Rhea 19985, 19986; KEGG R06983; MetaNetX MNXR99237.
- S-Formylglutathione [cytosol] + H+ [cytosol] + NADH [cytosol] + 1.15986e-05 prot_pool pseudometabolite for unmeasured proteins [autoPACMEN] -> Hydroxymethylglutathione [cytosol] + NAD+ [cytosol]. Formaldehyde dehydrogenase (EC 1.1.1.-, 1.1.1.284), encoded by frmA. Rhea 19985, 19986; KEGG R06983; MetaNetX MNXR99237.
- Hydroxymethylglutathione -> Formaldehyde + Reduced glutathione in the cytosol. Formaldehyde glutathione ligase (spontaneous) (EC 4.4.1.22), spontaneous (no gene). Rhea 22488, 22489; KEGG R06982; MetaNetX MNXR99239.
- Formaldehyde [cytosol] -> Formaldehyde [periplasm]. Formaldehyde transport via diffusion (periplasm), spontaneous (no gene). MetaNetX MNXR99238.
- Formaldehyde [periplasm] -> Formaldehyde [cytosol]. Formaldehyde transport via diffusion (periplasm), spontaneous (no gene). MetaNetX MNXR99238.
- Formaldehyde [periplasm] + 2.44696e-05 prot_pool pseudometabolite for unmeasured proteins [autoPACMEN] -> Formaldehyde [extracellular space]. Formaldehyde transport via diffusion (extracellular to periplasm), encoded by ompN or phoE or ompF or ompC. MetaNetX MNXR99238.
- Formaldehyde [extracellular space] + 2.44696e-05 prot_pool pseudometabolite for unmeasured proteins [autoPACMEN] -> Formaldehyde [periplasm]. Formaldehyde transport via diffusion (extracellular to periplasm), encoded by ompN or phoE or ompF or ompC. MetaNetX MNXR99238.
- ATP [cytosol] + DGDP [cytosol] + 3.54835e-05 prot_pool pseudometabolite for unmeasured proteins [autoPACMEN] -> ADP [cytosol] + DGTP [cytosol]. Nucleoside-diphosphate kinase (ATP:dGDP) (EC 2.7.4.6), encoded by adk or ndk. Rhea 27690, 27691; KEGG R01857; MetaNetX MNXR96118.
- ADP [cytosol] + DGTP [cytosol] + 3.54835e-05 prot_pool pseudometabolite for unmeasured proteins [autoPACMEN] -> ATP [cytosol] + DGDP [cytosol]. Nucleoside-diphosphate kinase (ATP:dGDP) (EC 2.7.4.6), encoded by adk or ndk. Rhea 27690, 27691; KEGG R01857; MetaNetX MNXR96118.
- ADP [cytosol] + DGDP [cytosol] + 4.86328e-05 prot_pool pseudometabolite for unmeasured proteins [autoPACMEN] -> ATP [cytosol] + DGMP [cytosol]. Deoxyguanylate kinase (dGMP:ATP) (EC 2.7.4.12, 2.7.4.13, 2.7.4.8), encoded by gmk. Rhea 12697, 12698; KEGG R02090; MetaNetX MNXR97320.
- ATP [cytosol] + DGMP [cytosol] + 4.86328e-05 prot_pool pseudometabolite for unmeasured proteins [autoPACMEN] -> ADP [cytosol] + DGDP [cytosol]. Deoxyguanylate kinase (dGMP:ATP) (EC 2.7.4.12, 2.7.4.13, 2.7.4.8), encoded by gmk. Rhea 12697, 12698; KEGG R02090; MetaNetX MNXR97320.
- (S)-Dihydroorotate [cytosol] + H2O [cytosol] + 0.000352889 prot_pool pseudometabolite for unmeasured proteins [autoPACMEN] -> N-Carbamoyl-L-aspartate [cytosol] + H+ [cytosol]. Dihydroorotase (EC 3.5.2.3), encoded by pyrC. Rhea 24296, 24297; KEGG R01993; MetaNetX MNXR97428.
- N-Carbamoyl-L-aspartate [cytosol] + H+ [cytosol] + 0.000352889 prot_pool pseudometabolite for unmeasured proteins [autoPACMEN] -> (S)-Dihydroorotate [cytosol] + H2O [cytosol]. Dihydroorotase (EC 3.5.2.3), encoded by pyrC. Rhea 24296, 24297; KEGG R01993; MetaNetX MNXR97428.
- 2-Isopropylmaleate [cytosol] + H2O [cytosol] + 0.00753951 prot_pool pseudometabolite for unmeasured proteins [autoPACMEN] -> 3-Carboxy-3-hydroxy-4-methylpentanoate [cytosol]. 2-isopropylmalate hydratase (EC 4.2.1.33), encoded by leuD and leuC. Rhea 16293, 16294; KEGG R03968; MetaNetX MNXR100826.
- 3-Carboxy-3-hydroxy-4-methylpentanoate [cytosol] + 0.00753951 prot_pool pseudometabolite for unmeasured proteins [autoPACMEN] -> 2-Isopropylmaleate [cytosol] + H2O [cytosol]. 2-isopropylmalate hydratase (EC 4.2.1.33), encoded by leuD and leuC. Rhea 16293, 16294; KEGG R03968; MetaNetX MNXR100826.
- 2-Isopropylmaleate [cytosol] + H2O [cytosol] + 0.00753951 prot_pool pseudometabolite for unmeasured proteins [autoPACMEN] -> 3-Carboxy-2-hydroxy-4-methylpentanoate [cytosol]. 3-isopropylmalate dehydratase (EC 4.2.1.33), encoded by leuD and leuC. Rhea 10676, 10677; KEGG R04001; MetaNetX MNXR100827.
- 3-Carboxy-2-hydroxy-4-methylpentanoate [cytosol] + 0.00753951 prot_pool pseudometabolite for unmeasured proteins [autoPACMEN] -> 2-Isopropylmaleate [cytosol] + H2O [cytosol]. 3-isopropylmalate dehydratase (EC 4.2.1.33), encoded by leuD and leuC. Rhea 10676, 10677; KEGG R04001; MetaNetX MNXR100827.
- L-Rhamnose [cytosol] + 0.000350065 prot_pool pseudometabolite for unmeasured proteins [autoPACMEN] -> L-Rhamnulose [cytosol]. L-rhamnose isomerase (EC 5.3.1.14), encoded by rhaA. Rhea 23160, 23161; KEGG R02437; MetaNetX MNXR104038.
- L-Rhamnulose [cytosol] + 7.90787e-05 prot_pool pseudometabolite for unmeasured proteins [autoPACMEN] -> L-Rhamnose [cytosol]. L-rhamnose isomerase (EC 5.3.1.14), encoded by rhaA. Rhea 23160, 23161; KEGG R02437; MetaNetX MNXR104038.
- ATP [cytosol] + DUDP [cytosol] + 3.54835e-05 prot_pool pseudometabolite for unmeasured proteins [autoPACMEN] -> ADP [cytosol] + DUTP [cytosol]. Nucleoside-diphosphate kinase (ATP:dUDP) (EC 2.7.4.6), encoded by adk or ndk. Rhea 28582, 28583; KEGG R02331; MetaNetX MNXR101938.
- ADP [cytosol] + DUTP [cytosol] + 3.54835e-05 prot_pool pseudometabolite for unmeasured proteins [autoPACMEN] -> ATP [cytosol] + DUDP [cytosol]. Nucleoside-diphosphate kinase (ATP:dUDP) (EC 2.7.4.6), encoded by adk or ndk. Rhea 28582, 28583; KEGG R02331; MetaNetX MNXR101938.
- ATP [cytosol] + DADP [cytosol] + 3.54835e-05 prot_pool pseudometabolite for unmeasured proteins [autoPACMEN] -> ADP [cytosol] + DATP [cytosol]. Nucleoside-diphosphate kinase (ATP:dADP) (EC 2.7.4.6), encoded by adk or ndk. Rhea 27674, 27675; KEGG R01137; MetaNetX MNXR101940.
- ADP [cytosol] + DATP [cytosol] + 3.54835e-05 prot_pool pseudometabolite for unmeasured proteins [autoPACMEN] -> ATP [cytosol] + DADP [cytosol]. Nucleoside-diphosphate kinase (ATP:dADP) (EC 2.7.4.6), encoded by adk or ndk. Rhea 27674, 27675; KEGG R01137; MetaNetX MNXR101940.
- ADP [cytosol] + DADP [cytosol] + 0.000220662 prot_pool pseudometabolite for unmeasured proteins [autoPACMEN] -> ATP [cytosol] + DAMP [cytosol]. Deoxyadenylate kinase (EC 2.7.4.11, 2.7.4.13, 2.7.4.3), encoded by adk. Rhea 23100, 23101; KEGG R01547; MetaNetX MNXR96117.
- ATP [cytosol] + DAMP [cytosol] + 2.34711e-05 prot_pool pseudometabolite for unmeasured proteins [autoPACMEN] -> ADP [cytosol] + DADP [cytosol]. Deoxyadenylate kinase (EC 2.7.4.11, 2.7.4.13, 2.7.4.3), encoded by adk. Rhea 23100, 23101; KEGG R01547; MetaNetX MNXR96117.
- 5-amino-1-(5-phospho-D-ribosyl)imidazole-4-carboxylate [cytosol] + 0.00346352 prot_pool pseudometabolite for unmeasured proteins [autoPACMEN] -> 5-phosphoribosyl-5-carboxyaminoimidazole [cytosol]. Phosphoribosylaminoimidazole carboxylase (mutase rxn) (EC 5.4.99.18), encoded by purE. Rhea 13193, 13194; KEGG R07405; MetaNetX MNXR95645.
- 5-phosphoribosyl-5-carboxyaminoimidazole [cytosol] + 0.00346352 prot_pool pseudometabolite for unmeasured proteins [autoPACMEN] -> 5-amino-1-(5-phospho-D-ribosyl)imidazole-4-carboxylate [cytosol]. Phosphoribosylaminoimidazole carboxylase (mutase rxn) (EC 5.4.99.18), encoded by purE. Rhea 13193, 13194; KEGG R07405; MetaNetX MNXR95645.
- L-Glutamate 1-semialdehyde [cytosol] + 0.0494179 prot_pool pseudometabolite for unmeasured proteins [autoPACMEN] -> 5-Amino-4-oxopentanoate [cytosol]. Glutamate-1-semialdehyde aminotransferase (EC 5.4.3.8), encoded by hemL. Rhea 14265, 14266; KEGG R02272; MetaNetX MNXR99850.
- 5-Amino-4-oxopentanoate [cytosol] + 0.0494179 prot_pool pseudometabolite for unmeasured proteins [autoPACMEN] -> L-Glutamate 1-semialdehyde [cytosol]. Glutamate-1-semialdehyde aminotransferase (EC 5.4.3.8), encoded by hemL. Rhea 14265, 14266; KEGG R02272; MetaNetX MNXR99850.
- D-Glucuronate [cytosol] + 0.000220967 prot_pool pseudometabolite for unmeasured proteins [autoPACMEN] -> D-Fructuronate [cytosol]. Glucuronate isomerase (D-glucuronate) (EC 5.3.1.12), encoded by uxaC. Rhea 13049, 13050; KEGG R01482; MetaNetX MNXR100468.
- D-Fructuronate [cytosol] + 0.000220967 prot_pool pseudometabolite for unmeasured proteins [autoPACMEN] -> D-Glucuronate [cytosol]. Glucuronate isomerase (D-glucuronate) (EC 5.3.1.12), encoded by uxaC. Rhea 13049, 13050; KEGG R01482; MetaNetX MNXR100468.
- D-Glucuronate [cytosol] + H+ [cytosol] + 8.69401e-05 prot_pool pseudometabolite for unmeasured proteins [autoPACMEN] -> D-Glucuronate [periplasm] + H+ [periplasm]. D-glucuronate transport via proton symport, reversible (periplasm), encoded by kdgT or exuT. Rhea 28955, 28956; MetaNetX MNXR100234.
- D-Glucuronate [periplasm] + 2.44696e-05 prot_pool pseudometabolite for unmeasured proteins [autoPACMEN] -> D-Glucuronate [extracellular space]. D-glucuronat transport via diffusion (extracellular to periplasm), encoded by ompN or phoE or ompF or ompC. MetaNetX MNXR100235.
- D-Glucuronate [extracellular space] + 2.44696e-05 prot_pool pseudometabolite for unmeasured proteins [autoPACMEN] -> D-Glucuronate [periplasm]. D-glucuronat transport via diffusion (extracellular to periplasm), encoded by ompN or phoE or ompF or ompC. MetaNetX MNXR100235.
- D-Glucuronate [periplasm] + H+ [periplasm] + 8.69401e-05 prot_pool pseudometabolite for unmeasured proteins [autoPACMEN] -> D-Glucuronate [cytosol] + H+ [cytosol]. D-glucuronate transport via proton symport, reversible (periplasm), encoded by kdgT or exuT. Rhea 28955, 28956; MetaNetX MNXR100234.
- D-Fructuronate [cytosol] + H+ [cytosol] + NADH [cytosol] + 0.000138354 prot_pool pseudometabolite for unmeasured proteins [autoPACMEN] -> D-Mannonate [cytosol] + NAD+ [cytosol]. Mannonate oxidoreductase (EC 1.1.1.57), encoded by uxuB. Rhea 15729, 15730; KEGG R02454; MetaNetX MNXR101389.
- D-Mannonate [cytosol] + NAD+ [cytosol] + 0.000138354 prot_pool pseudometabolite for unmeasured proteins [autoPACMEN] -> D-Fructuronate [cytosol] + H+ [cytosol] + NADH [cytosol]. Mannonate oxidoreductase (EC 1.1.1.57), encoded by uxuB. Rhea 15729, 15730; KEGG R02454; MetaNetX MNXR101389.
- D-Fructuronate [cytosol] + H+ [cytosol] + 0.000121719 prot_pool pseudometabolite for unmeasured proteins [autoPACMEN] -> D-Fructuronate [periplasm] + H+ [periplasm]. D-fructuronate transport via proton symport, reversible (periplasm), encoded by gntP. Rhea 28871, 28872; MetaNetX MNXR99658.
- D-Fructuronate [periplasm] + H+ [periplasm] + 0.000121719 prot_pool pseudometabolite for unmeasured proteins [autoPACMEN] -> D-Fructuronate [cytosol] + H+ [cytosol]. D-fructuronate transport via proton symport, reversible (periplasm), encoded by gntP. Rhea 28871, 28872; MetaNetX MNXR99658.
- D-Fructuronate [periplasm] + 2.44696e-05 prot_pool pseudometabolite for unmeasured proteins [autoPACMEN] -> D-Fructuronate [extracellular space]. D-fructuronate transport via diffusion (extracellular), encoded by ompN or phoE or ompF or ompC. MetaNetX MNXR99659.
- D-Fructuronate [extracellular space] + 2.44696e-05 prot_pool pseudometabolite for unmeasured proteins [autoPACMEN] -> D-Fructuronate [periplasm]. D-fructuronate transport via diffusion (extracellular), encoded by ompN or phoE or ompF or ompC. MetaNetX MNXR99659.
- D-Glucosamine 1-phosphate [cytosol] + 0.00856559 prot_pool pseudometabolite for unmeasured proteins [autoPACMEN] -> D-Glucosamine 6-phosphate [cytosol]. Phosphoglucosamine mutase (EC 5.4.2.10), encoded by glmM. Rhea 23424, 23425; KEGG R02060; MetaNetX MNXR102526.
- D-Glucosamine 6-phosphate [cytosol] + 0.00856559 prot_pool pseudometabolite for unmeasured proteins [autoPACMEN] -> D-Glucosamine 1-phosphate [cytosol]. Phosphoglucosamine mutase (EC 5.4.2.10), encoded by glmM. Rhea 23424, 23425; KEGG R02060; MetaNetX MNXR102526.
- AMP [cytosol] + ITP [cytosol] + 0.00784096 prot_pool pseudometabolite for unmeasured proteins [autoPACMEN] -> ADP [cytosol] + IDP [cytosol]. Adentylate kinase (ITP), encoded by adk. Rhea 29867, 29868; MetaNetX MNXR95453.
- ADP [cytosol] + IDP [cytosol] + 0.00784096 prot_pool pseudometabolite for unmeasured proteins [autoPACMEN] -> AMP [cytosol] + ITP [cytosol]. Adentylate kinase (ITP), encoded by adk. Rhea 29867, 29868; MetaNetX MNXR95453.
- (R)-2,3-Dihydroxy-3-methylbutanoate [cytosol] + NADP+ [cytosol] + 0.0241562 prot_pool pseudometabolite for unmeasured proteins [autoPACMEN] -> (S)-2-Acetolactate [cytosol] + H+ [cytosol] + NADPH [cytosol]. Ketol-acid reductoisomerase (2,3-dihydroxy-3-methylbutanoate) (EC 1.1.1.383, 1.1.1.86), encoded by ilvC. Rhea 22068, 22069; KEGG R04439; MetaNetX MNXR97523.
- (S)-2-Acetolactate [cytosol] + H+ [cytosol] + NADPH [cytosol] + 0.0419295 prot_pool pseudometabolite for unmeasured proteins [autoPACMEN] -> (R)-2,3-Dihydroxy-3-methylbutanoate [cytosol] + NADP+ [cytosol]. Ketol-acid reductoisomerase (2,3-dihydroxy-3-methylbutanoate) (EC 1.1.1.383, 1.1.1.86), encoded by ilvC. Rhea 22068, 22069; KEGG R04439; MetaNetX MNXR97523.
- (S)-2-Aceto-2-hydroxybutanoate [cytosol] + H+ [cytosol] + NADPH [cytosol] + 0.0236911 prot_pool pseudometabolite for unmeasured proteins [autoPACMEN] -> (R)-2,3-Dihydroxy-3-methylpentanoate [cytosol] + NADP+ [cytosol]. Ketol-acid reductoisomerase (2-Acetolactate) (EC 1.1.1.86), encoded by ilvC. Rhea 13493, 13494; MetaNetX MNXR100902.
- (R)-2,3-Dihydroxy-3-methylpentanoate [cytosol] + NADP+ [cytosol] + 0.0236911 prot_pool pseudometabolite for unmeasured proteins [autoPACMEN] -> (S)-2-Aceto-2-hydroxybutanoate [cytosol] + H+ [cytosol] + NADPH [cytosol]. Ketol-acid reductoisomerase (2-Acetolactate) (EC 1.1.1.86), encoded by ilvC. Rhea 13493, 13494; MetaNetX MNXR100902.
- Chorismate [cytosol] + 0.00246069 prot_pool pseudometabolite for unmeasured proteins [autoPACMEN] -> Isochorismate [cytosol]. ICHORS_copy2_TG_forward (EC 5.4.4.2), encoded by menF. Rhea 18985, 18986; KEGG R01717; MetaNetX MNXR100784.
- Isochorismate [cytosol] + 0.00264508 prot_pool pseudometabolite for unmeasured proteins [autoPACMEN] -> Chorismate [cytosol]. ICHORS_copy2_TG_reverse (EC 5.4.4.2), encoded by menF. Rhea 18985, 18986; KEGG R01717; MetaNetX MNXR100784.
- 2,3-Dihydro-2,3-dihydroxybenzoate [cytosol] + NAD+ [cytosol] + 0.00168207 prot_pool pseudometabolite for unmeasured proteins [autoPACMEN] -> 2,3-Dihydroxybenzoate [cytosol] + H+ [cytosol] + NADH [cytosol]. 2,3-dihydro-2,3-dihydroxybenzoate dehydrogenase (EC 1.3.1.28), encoded by entA. Rhea 23824, 23825; KEGG R01505; MetaNetX MNXR97368.
- 2,3-Dihydroxybenzoate [cytosol] + H+ [cytosol] + NADH [cytosol] + 0.00168207 prot_pool pseudometabolite for unmeasured proteins [autoPACMEN] -> 2,3-Dihydro-2,3-dihydroxybenzoate [cytosol] + NAD+ [cytosol]. 2,3-dihydro-2,3-dihydroxybenzoate dehydrogenase (EC 1.3.1.28), encoded by entA. Rhea 23824, 23825; KEGG R01505; MetaNetX MNXR97368.
- D-Xylose [cytosol] + 0.00251201 prot_pool pseudometabolite for unmeasured proteins [autoPACMEN] -> D-Xylulose [cytosol]. Xylose isomerase (EC 5.3.1.5), encoded by xylA. Rhea 22816, 22817; KEGG R01432; MetaNetX MNXR105253.
- D-Xylulose [cytosol] + 0.0121161 prot_pool pseudometabolite for unmeasured proteins [autoPACMEN] -> D-Xylose [cytosol]. Xylose isomerase (EC 5.3.1.5), encoded by xylA. Rhea 22816, 22817; KEGG R01432; MetaNetX MNXR105253.
- D-Glyceraldehyde [cytosol] + H+ [cytosol] + NADH [cytosol] + 0.00779926 prot_pool pseudometabolite for unmeasured proteins [autoPACMEN] -> Glycerol [cytosol] + NAD+ [cytosol]. Alcohol dehydrogenase (glycerol) (EC 1.1.1.21, 1.1.1.72), encoded by adhP or adhE. Rhea 30027, 30028; KEGG R01036; MetaNetX MNXR95709.
- Glycerol [cytosol] + NAD+ [cytosol] + 0.00779926 prot_pool pseudometabolite for unmeasured proteins [autoPACMEN] -> D-Glyceraldehyde [cytosol] + H+ [cytosol] + NADH [cytosol]. Alcohol dehydrogenase (glycerol) (EC 1.1.1.21, 1.1.1.72), encoded by adhP or adhE. Rhea 30027, 30028; KEGG R01036; MetaNetX MNXR95709.
- D-Glyceraldehyde [cytosol] + 0.000307589 prot_pool pseudometabolite for unmeasured proteins [autoPACMEN] -> D-Glyceraldehyde [periplasm]. Glyceraldehyde facilitated diffusion (periplasm), encoded by glpF. MetaNetX MNXR100311.
- D-Glyceraldehyde [periplasm] + 2.44696e-05 prot_pool pseudometabolite for unmeasured proteins [autoPACMEN] -> D-Glyceraldehyde [extracellular space]. Glyceraldehyde transport via diffusion (extracellular to periplasm), encoded by ompN or phoE or ompF or ompC. MetaNetX MNXR100311.
- D-Glyceraldehyde [extracellular space] + 2.44696e-05 prot_pool pseudometabolite for unmeasured proteins [autoPACMEN] -> D-Glyceraldehyde [periplasm]. Glyceraldehyde transport via diffusion (extracellular to periplasm), encoded by ompN or phoE or ompF or ompC. MetaNetX MNXR100311.
- D-Glyceraldehyde [periplasm] + 0.000307589 prot_pool pseudometabolite for unmeasured proteins [autoPACMEN] -> D-Glyceraldehyde [cytosol]. Glyceraldehyde facilitated diffusion (periplasm), encoded by glpF. MetaNetX MNXR100311.
- Glycerol [cytosol] + 0.000307589 prot_pool pseudometabolite for unmeasured proteins [autoPACMEN] -> Glycerol [periplasm]. Glycerol transport via channel (periplasm), encoded by glpF (can also be spontaneous). Rhea 29675, 29676; MetaNetX MNXR100343.
- Glycerol [periplasm] + 2.44696e-05 prot_pool pseudometabolite for unmeasured proteins [autoPACMEN] -> Glycerol [extracellular space]. Glycerol transport via diffusion (extracellular to periplasm), encoded by ompN or phoE or ompF or ompC. Rhea 29675, 29676; MetaNetX MNXR100343.
- Glycerol [extracellular space] + 2.44696e-05 prot_pool pseudometabolite for unmeasured proteins [autoPACMEN] -> Glycerol [periplasm]. Glycerol transport via diffusion (extracellular to periplasm), encoded by ompN or phoE or ompF or ompC. Rhea 29675, 29676; MetaNetX MNXR100343.
- Glycerol [periplasm] + 0.000307589 prot_pool pseudometabolite for unmeasured proteins [autoPACMEN] -> Glycerol [cytosol]. Glycerol transport via channel (periplasm), encoded by glpF (can also be spontaneous). Rhea 29675, 29676; MetaNetX MNXR100343.
- Cardiolipin (tetraoctadecanoyl, n-C18:0) [periplasm] + Glycerol [periplasm] + 0.000122998 prot_pool pseudometabolite for unmeasured proteins [autoPACMEN] -> 2 Phosphatidylglycerol (dioctadecanoyl, n-C18:0) [periplasm]. Cardiolipin synthase (periplasmic, n-C18:0), encoded by clsA or clsB. MetaNetX MNXR96787.
- 2 Phosphatidylglycerol (dioctadecanoyl, n-C18:0) [periplasm] + 0.000122998 prot_pool pseudometabolite for unmeasured proteins [autoPACMEN] -> Cardiolipin (tetraoctadecanoyl, n-C18:0) [periplasm] + Glycerol [periplasm]. Cardiolipin synthase (periplasmic, n-C18:0), encoded by clsA or clsB. MetaNetX MNXR96787.
- Cardiolipin (tetraoctadec-11-enoyl, n-C18:1) [periplasm] + Glycerol [periplasm] + 0.000122998 prot_pool pseudometabolite for unmeasured proteins [autoPACMEN] -> 2 Phosphatidylglycerol (dioctadec-11-enoyl, n-C18:1) [periplasm]. Cardiolipin synthase (periplasmic, n-C18:1), encoded by clsA or clsB. MetaNetX MNXR96788.
- 2 Phosphatidylglycerol (dioctadec-11-enoyl, n-C18:1) [periplasm] + 0.000122998 prot_pool pseudometabolite for unmeasured proteins [autoPACMEN] -> Cardiolipin (tetraoctadec-11-enoyl, n-C18:1) [periplasm] + Glycerol [periplasm]. Cardiolipin synthase (periplasmic, n-C18:1), encoded by clsA or clsB. MetaNetX MNXR96788.
- Cardiolipin (tetradodecanoyl, n-C12:0) [periplasm] + Glycerol [periplasm] + 0.000122998 prot_pool pseudometabolite for unmeasured proteins [autoPACMEN] -> 2 Phosphatidylglycerol (didodecanoyl, n-C12:0) [periplasm]. Cardiolipin synthase (periplasmic, n-C12:0), encoded by clsB or clsA. MetaNetX MNXR96781.
- 2 Phosphatidylglycerol (didodecanoyl, n-C12:0) [periplasm] + 0.000122998 prot_pool pseudometabolite for unmeasured proteins [autoPACMEN] -> Cardiolipin (tetradodecanoyl, n-C12:0) [periplasm] + Glycerol [periplasm]. Cardiolipin synthase (periplasmic, n-C12:0), encoded by clsB or clsA. MetaNetX MNXR96781.
- Cardiolipin (tetrahexadecanoyl, n-C16:0) [periplasm] + Glycerol [periplasm] + 0.000122998 prot_pool pseudometabolite for unmeasured proteins [autoPACMEN] -> 2 Phosphatidylglycerol (dihexadecanoyl, n-C16:0) [periplasm]. Cardiolipin synthase (periplasmic, n-C16:0), encoded by clsB or clsA. MetaNetX MNXR96784.
- 2 Phosphatidylglycerol (dihexadecanoyl, n-C16:0) [periplasm] + 0.000122998 prot_pool pseudometabolite for unmeasured proteins [autoPACMEN] -> Cardiolipin (tetrahexadecanoyl, n-C16:0) [periplasm] + Glycerol [periplasm]. Cardiolipin synthase (periplasmic, n-C16:0), encoded by clsB or clsA. MetaNetX MNXR96784.
- Cardiolipin (tetrahexadec-9-enoyl, n-C16:1) [periplasm] + Glycerol [periplasm] + 0.000122998 prot_pool pseudometabolite for unmeasured proteins [autoPACMEN] -> 2 Phosphatidylglycerol (dihexadec-9-enoyl, n-C16:1) [periplasm]. Cardiolipin synthase (periplasmic, n-C16:1), encoded by clsA or clsB. MetaNetX MNXR96786.
- 2 Phosphatidylglycerol (dihexadec-9-enoyl, n-C16:1) [periplasm] + 0.000122998 prot_pool pseudometabolite for unmeasured proteins [autoPACMEN] -> Cardiolipin (tetrahexadec-9-enoyl, n-C16:1) [periplasm] + Glycerol [periplasm]. Cardiolipin synthase (periplasmic, n-C16:1), encoded by clsA or clsB. MetaNetX MNXR96786.
- Cardiolipin (tetratetradecanoyl, n-C14:0) [periplasm] + Glycerol [periplasm] + 0.000122998 prot_pool pseudometabolite for unmeasured proteins [autoPACMEN] -> 2 Phosphatidylglycerol (ditetradecanoyl, n-C14:0) [periplasm]. Cardiolipin synthase (periplasmic, n-C14:0), encoded by clsA or clsB. MetaNetX MNXR96782.
- 2 Phosphatidylglycerol (ditetradecanoyl, n-C14:0) [periplasm] + 0.000122998 prot_pool pseudometabolite for unmeasured proteins [autoPACMEN] -> Cardiolipin (tetratetradecanoyl, n-C14:0) [periplasm] + Glycerol [periplasm]. Cardiolipin synthase (periplasmic, n-C14:0), encoded by clsA or clsB. MetaNetX MNXR96782.
- Cardiolipin (tetratetradec-7-enoyl, n-C14:1) [periplasm] + Glycerol [periplasm] + 0.000122998 prot_pool pseudometabolite for unmeasured proteins [autoPACMEN] -> 2 Phosphatidylglycerol (ditetradec-7-enoyl, n-C14:1) [periplasm]. Cardiolipin synthase (periplasmic, n-C14:1), encoded by clsA or clsB. MetaNetX MNXR96783.
- 2 Phosphatidylglycerol (ditetradec-7-enoyl, n-C14:1) [periplasm] + 0.000122998 prot_pool pseudometabolite for unmeasured proteins [autoPACMEN] -> Cardiolipin (tetratetradec-7-enoyl, n-C14:1) [periplasm] + Glycerol [periplasm]. Cardiolipin synthase (periplasmic, n-C14:1), encoded by clsA or clsB. MetaNetX MNXR96783.
- Galactitol 1-phosphate [cytosol] + NAD+ [cytosol] + 0.000193096 prot_pool pseudometabolite for unmeasured proteins [autoPACMEN] -> H+ [cytosol] + NADH [cytosol] + D-Tagatose 6-phosphate [cytosol]. Galactitol-1-phosphate dehydrogenase (EC 1.1.1.251), encoded by gatD. KEGG R05571; MetaNetX MNXR100275.
- H+ [cytosol] + NADH [cytosol] + D-Tagatose 6-phosphate [cytosol] + 0.000193096 prot_pool pseudometabolite for unmeasured proteins [autoPACMEN] -> Galactitol 1-phosphate [cytosol] + NAD+ [cytosol]. Galactitol-1-phosphate dehydrogenase (EC 1.1.1.251), encoded by gatD. KEGG R05571; MetaNetX MNXR100275.
- D-Altronate [cytosol] + NAD+ [cytosol] + 0.000141525 prot_pool pseudometabolite for unmeasured proteins [autoPACMEN] -> H+ [cytosol] + NADH [cytosol] + D-Tagaturonate [cytosol]. Tagaturonate reductase (EC 1.1.1.58), encoded by uxaB. Rhea 17813, 17814; KEGG R02555; MetaNetX MNXR104710.
- H+ [cytosol] + NADH [cytosol] + D-Tagaturonate [cytosol] + 0.000141525 prot_pool pseudometabolite for unmeasured proteins [autoPACMEN] -> D-Altronate [cytosol] + NAD+ [cytosol]. Tagaturonate reductase (EC 1.1.1.58), encoded by uxaB. Rhea 17813, 17814; KEGG R02555; MetaNetX MNXR104710.
- D-Tagaturonate [cytosol] + 0.000220967 prot_pool pseudometabolite for unmeasured proteins [autoPACMEN] -> D-Galacturonate [cytosol]. Glucuronate isomerase (D-galacturonate) (EC 5.3.1.12), encoded by uxaC. KEGG R01983; MetaNetX MNXR100469.
- D-Galacturonate [cytosol] + H+ [cytosol] + 0.000121084 prot_pool pseudometabolite for unmeasured proteins [autoPACMEN] -> D-Galacturonate [periplasm] + H+ [periplasm]. D-galacturonate transport via proton symport, reversible (periplasm), encoded by exuT. MetaNetX MNXR100020.
- D-Galacturonate [periplasm] + 2.44696e-05 prot_pool pseudometabolite for unmeasured proteins [autoPACMEN] -> D-Galacturonate [extracellular space]. D-galacturonate transport via diffusion (extracellular to periplasm), encoded by ompN or phoE or ompF or ompC. MetaNetX MNXR100021.
- D-Galacturonate [extracellular space] + 2.44696e-05 prot_pool pseudometabolite for unmeasured proteins [autoPACMEN] -> D-Galacturonate [periplasm]. D-galacturonate transport via diffusion (extracellular to periplasm), encoded by ompN or phoE or ompF or ompC. MetaNetX MNXR100021.
- D-Galacturonate [periplasm] + H+ [periplasm] + 0.000121084 prot_pool pseudometabolite for unmeasured proteins [autoPACMEN] -> D-Galacturonate [cytosol] + H+ [cytosol]. D-galacturonate transport via proton symport, reversible (periplasm), encoded by exuT. MetaNetX MNXR100020.
- D-Galacturonate [cytosol] + 0.000220967 prot_pool pseudometabolite for unmeasured proteins [autoPACMEN] -> D-Tagaturonate [cytosol]. Glucuronate isomerase (D-galacturonate) (EC 5.3.1.12), encoded by uxaC. KEGG R01983; MetaNetX MNXR100469.
- ATP [cytosol] + DCMP [cytosol] + 0.000134677 prot_pool pseudometabolite for unmeasured proteins [autoPACMEN] -> ADP [cytosol] + DCDP [cytosol]. Cytidylate kinase (dCMP) (EC 2.7.4.13, 2.7.4.14, 2.7.4.25), encoded by cmk. Rhea 25094, 25095; KEGG R01665; MetaNetX MNXR97053.
- ADP [cytosol] + DCDP [cytosol] + 8.23685e-05 prot_pool pseudometabolite for unmeasured proteins [autoPACMEN] -> ATP [cytosol] + DCMP [cytosol]. Cytidylate kinase (dCMP) (EC 2.7.4.13, 2.7.4.14, 2.7.4.25), encoded by cmk. Rhea 25094, 25095; KEGG R01665; MetaNetX MNXR97053.
- ATP [cytosol] + DCDP [cytosol] + 3.54835e-05 prot_pool pseudometabolite for unmeasured proteins [autoPACMEN] -> ADP [cytosol] + DCTP [cytosol]. Nucleoside-diphosphate kinase (ATP:dCDP) (EC 2.7.4.6), encoded by adk or ndk. Rhea 27678, 27679; KEGG R02326; MetaNetX MNXR101939.
- ADP [cytosol] + DCTP [cytosol] + 3.54835e-05 prot_pool pseudometabolite for unmeasured proteins [autoPACMEN] -> ATP [cytosol] + DCDP [cytosol]. Nucleoside-diphosphate kinase (ATP:dCDP) (EC 2.7.4.6), encoded by adk or ndk. Rhea 27678, 27679; KEGG R02326; MetaNetX MNXR101939.
- Gamma-butyrobetainyl-CoA [cytosol] + L-Carnitine [cytosol] + 0.000233051 prot_pool pseudometabolite for unmeasured proteins [autoPACMEN] -> L-Carnitinyl-CoA [cytosol] + Gamma-butyrobetaine [cytosol]. Gamma-butyrobetainyl-CoA: carnitine CoA transferase (EC 2.8.3.21), encoded by caiB. Rhea 28418, 28419; KEGG R10644; MetaNetX MNXR96894.
- L-Carnitinyl-CoA [cytosol] + Gamma-butyrobetaine [cytosol] + 0.000233051 prot_pool pseudometabolite for unmeasured proteins [autoPACMEN] -> Gamma-butyrobetainyl-CoA [cytosol] + L-Carnitine [cytosol]. Gamma-butyrobetainyl-CoA: carnitine CoA transferase (EC 2.8.3.21), encoded by caiB. Rhea 28418, 28419; KEGG R10644; MetaNetX MNXR96894.
- L-Carnitine [cytosol] + Crotonobetainyl-CoA [cytosol] + 0.000233051 prot_pool pseudometabolite for unmeasured proteins [autoPACMEN] -> L-Carnitinyl-CoA [cytosol] + Crotonobetaine [cytosol]. Crotonobetainyl-CoA: carnitine CoA transferase (EC 2.8.3.21), encoded by caiB. Rhea 28526, 28527; KEGG R10643; MetaNetX MNXR96899.
- L-Carnitinyl-CoA [cytosol] + Crotonobetaine [cytosol] + 0.000233051 prot_pool pseudometabolite for unmeasured proteins [autoPACMEN] -> L-Carnitine [cytosol] + Crotonobetainyl-CoA [cytosol]. Crotonobetainyl-CoA: carnitine CoA transferase (EC 2.8.3.21), encoded by caiB. Rhea 28526, 28527; KEGG R10643; MetaNetX MNXR96899.
- L-Carnitine [cytosol] + H+ [cytosol] + 0.000283243 prot_pool pseudometabolite for unmeasured proteins [autoPACMEN] -> L-Carnitine [periplasm] + H+ [periplasm]. L-carnitine outward transport (H+ antiport), encoded by proP. MetaNetX MNXR96907.
- L-Carnitine [periplasm] + 2.44696e-05 prot_pool pseudometabolite for unmeasured proteins [autoPACMEN] -> L-Carnitine [extracellular space]. L-carnitine transport via diffusion (extracellular to periplasm), encoded by ompN or phoE or ompF or ompC. Rhea 34959, 34960; MetaNetX MNXR96906.
- L-Carnitine [extracellular space] + 2.44696e-05 prot_pool pseudometabolite for unmeasured proteins [autoPACMEN] -> L-Carnitine [periplasm]. L-carnitine transport via diffusion (extracellular to periplasm), encoded by ompN or phoE or ompF or ompC. Rhea 34959, 34960; MetaNetX MNXR96906.
- L-Carnitine [periplasm] + H+ [periplasm] + 0.000283243 prot_pool pseudometabolite for unmeasured proteins [autoPACMEN] -> L-Carnitine [cytosol] + H+ [cytosol]. L-carnitine outward transport (H+ antiport), encoded by proP. MetaNetX MNXR96907.
- Crotonobetainyl-CoA [cytosol] + H2O [cytosol] + 7.27922e-05 prot_pool pseudometabolite for unmeasured proteins [autoPACMEN] -> L-Carnitinyl-CoA [cytosol]. Carnityl-CoA dehydratse (EC 4.2.1.149), encoded by caiD. Rhea 28338, 28339; KEGG R10675; MetaNetX MNXR96900.
- L-Carnitinyl-CoA [cytosol] + 7.27922e-05 prot_pool pseudometabolite for unmeasured proteins [autoPACMEN] -> Crotonobetainyl-CoA [cytosol] + H2O [cytosol]. Carnityl-CoA dehydratse (EC 4.2.1.149), encoded by caiD. Rhea 28338, 28339; KEGG R10675; MetaNetX MNXR96900.
- L-Carnitinyl-CoA [cytosol] + 7.27922e-05 prot_pool pseudometabolite for unmeasured proteins [autoPACMEN] -> D-carnitinyl-CoA [cytosol]. Carnitine-CoA racemase (EC 5.1.1.-), encoded by caiD. Rhea 30539, 30540; MetaNetX MNXR96896.
- D-carnitinyl-CoA [cytosol] + 7.27922e-05 prot_pool pseudometabolite for unmeasured proteins [autoPACMEN] -> L-Carnitinyl-CoA [cytosol]. Carnitine-CoA racemase (EC 5.1.1.-), encoded by caiD. Rhea 30539, 30540; MetaNetX MNXR96896.
- Crotonobetaine [cytosol] + H+ [cytosol] + 0.000283243 prot_pool pseudometabolite for unmeasured proteins [autoPACMEN] -> Crotonobetaine [periplasm] + H+ [periplasm]. Cronobetaine outward transport (H+ antiport), encoded by proP. MetaNetX MNXR96939.
- Crotonobetaine [periplasm] + H+ [periplasm] + 0.000283243 prot_pool pseudometabolite for unmeasured proteins [autoPACMEN] -> Crotonobetaine [cytosol] + H+ [cytosol]. Cronobetaine outward transport (H+ antiport), encoded by proP. MetaNetX MNXR96939.
- ATP [cytosol] + DTDP [cytosol] + 3.54835e-05 prot_pool pseudometabolite for unmeasured proteins [autoPACMEN] -> ADP [cytosol] + DTTP [cytosol]. Nucleoside-diphosphate kinase (ATP:dTDP) (EC 2.7.4.6), encoded by adk or ndk. Rhea 27682, 27683; KEGG R02093; MetaNetX MNXR101937.
- ADP [cytosol] + DTTP [cytosol] + 3.54835e-05 prot_pool pseudometabolite for unmeasured proteins [autoPACMEN] -> ATP [cytosol] + DTDP [cytosol]. Nucleoside-diphosphate kinase (ATP:dTDP) (EC 2.7.4.6), encoded by adk or ndk. Rhea 27682, 27683; KEGG R02093; MetaNetX MNXR101937.
- ADP [cytosol] + DTDP [cytosol] + 0.00208634 prot_pool pseudometabolite for unmeasured proteins [autoPACMEN] -> ATP [cytosol] + DTMP [cytosol]. DTMP kinase (EC 2.7.4.12, 2.7.4.13, 2.7.4.9), encoded by tmk. Rhea 13517, 13518; KEGG R02094; MetaNetX MNXR97804.